CONCOCT_32 (gzampieri/syntrophy): Propanoate metabolism
Organism: an organism or community that the file does not name
3 reactions and 2 genes.
The model file names no subsystems; reactions are grouped by the subsystem or pathway that their identifiers have in BiGG, VMH, KEGG or MetaCyc, so a group may be only a fragment of its pathway.

- CoA + 2-Oxobutyrate → Formate + Propionyl-CoA in the cytosol. propanoyl-CoA:formate C-propanoyltransferase (EC 2.3.1.54), encoded by CONCOCT_32__contig91_206.
- Phosphate + Propionyl-CoA ⇌ CoA + Propionyl phosphate in the cytosol. propanoyl-CoA:phosphate propanoyltransferase (EC 2.3.1.222), encoded by CONCOCT_32__contig1515_133.
- NADP + CoA + 3-Oxopropanoate ⇌ H+ + NADPH + Malonyl-CoA in the cytosol. 3-oxopropanoate:NADP+ oxidoreductase (CoA-malonylating) (EC 1.2.1.75), no gene assigned.